A KEGG organism pathway
Organism: Theileria annulata (Eukaryotes > Protists > Alveolates > Apicomplexans)
Projected from a reference pathway through KEGG orthologs, so not all of it need apply to this organism.

Reaction sequence 1 (genes listed for only part of it)
1) D-Glyceraldehyde 3-phosphate + Pyruvate <=> 1-Deoxy-D-xylulose 5-phosphate. Pyruvate + D-Glyceraldehyde 3-phosphate <=> 1-Deoxy-D-xylulose 5-phosphate + CO2 (R05636, EC 2.2.1.7). Catalysed by 1-deoxy-D-xylulose-5-phosphate synthase: TA20470.
2) 1-Deoxy-D-xylulose 5-phosphate <=> 2-C-Methyl-D-erythritol 4-phosphate. 2-C-Methyl-D-erythritol 4-phosphate + NADP+ <=> 1-Deoxy-D-xylulose 5-phosphate + NADPH + H+ (R05688, EC 1.1.1.267). Catalysed by 1-deoxy-D-xylulose-5-phosphate reductoisomerase: TA14290.
3) 2-C-Methyl-D-erythritol 4-phosphate <=> 4-(Cytidine 5'-diphospho)-2-C-methyl-D-erythritol. Reaction R05633. No gene is listed for this step.
4) 4-(Cytidine 5'-diphospho)-2-C-methyl-D-erythritol <=> 2-Phospho-4-(cytidine 5'-diphospho)-2-C-methyl-D-erythritol. 4-(Cytidine 5'-diphospho)-2-C-methyl-D-erythritol + ATP <=> 2-Phospho-4-(cytidine 5'-diphospho)-2-C-methyl-D-erythritol + ADP (R05634, EC 2.7.1.148). Catalysed by 4-diphosphocytidyl-2-C-methyl-D-erythritol kinase: TA14545.
5) 2-Phospho-4-(cytidine 5'-diphospho)-2-C-methyl-D-erythritol <=> 2-C-Methyl-D-erythritol 2,4-cyclodiphosphate. 2-Phospho-4-(cytidine 5'-diphospho)-2-C-methyl-D-erythritol <=> 2-C-Methyl-D-erythritol 2,4-cyclodiphosphate + CMP (R05637, EC 4.6.1.12). Catalysed by 2-C-methyl-D-erythritol 2,4-cyclodiphosphate synthase: TA04155.
6) 2-C-Methyl-D-erythritol 2,4-cyclodiphosphate <=> 1-Hydroxy-2-methyl-2-butenyl 4-diphosphate. 2-C-Methyl-D-erythritol 2,4-cyclodiphosphate + 2 Reduced ferredoxin <=> 1-Hydroxy-2-methyl-2-butenyl 4-diphosphate + H2O + 2 Oxidized ferredoxin (R08689, EC 1.17.7.1). Catalysed by (E)-4-hydroxy-3-methylbut-2-enyl-diphosphate synthase: TA14455. Alternatively: 1-Hydroxy-2-methyl-2-butenyl 4-diphosphate + H2O + Oxidized flavodoxin <=> 2-C-Methyl-D-erythritol 2,4-cyclodiphosphate + Reduced flavodoxin (R10859, EC 1.17.7.3). Catalysed by (E)-4-hydroxy-3-methylbut-2-enyl-diphosphate synthase: TA14455.
7) 1-Hydroxy-2-methyl-2-butenyl 4-diphosphate <=> Isopentenyl diphosphate. 1-Hydroxy-2-methyl-2-butenyl 4-diphosphate + 2 Reduced ferredoxin + 2 H+ <=> Isopentenyl diphosphate + 2 Oxidized ferredoxin + H2O (R05884, EC 1.17.7.4). Catalysed by 4-hydroxy-3-methylbut-2-en-1-yl diphosphate reductase: TA17670.
8) Isopentenyl diphosphate <=> Dimethylallyl diphosphate. Reaction R01123. No gene is listed for this step.

Further reactions
- L-Glutamate <=> L-Glutamyl-tRNA(Glu). tRNA(Glu) + L-Glutamate + ATP <=> L-Glutamyl-tRNA(Glu) + Diphosphate + AMP (R05578, EC 6.1.1.17). Catalysed by glutamyl-tRNA synthetase: TA06725, TA17035.
- Glycine <=> L-Serine. 5,10-Methylenetetrahydrofolate + Glycine + H2O <=> Tetrahydrofolate + L-Serine (R00945, EC 2.1.2.1). Catalysed by glycine hydroxymethyltransferase: TA20940.
- Glycine <=> Ammonia. Glycine + Tetrahydrofolate + NAD+ <=> 5,10-Methylenetetrahydrofolate + Ammonia + CO2 + NADH + H+ (R01221, EC 1.4.1.27). Catalysed by dihydrolipoyl dehydrogenase: TA03445.
- 2-Methoxy-6-all-trans-polyprenyl-1,4-benzoquinol <=> 5-Methoxy-2-methyl-3-(all-trans-polyprenyl)benzene-1,4-diol. S-Adenosyl-L-methionine + 2-Methoxy-6-all-trans-polyprenyl-1,4-benzoquinol <=> S-Adenosyl-L-homocysteine + 5-Methoxy-2-methyl-3-(all-trans-polyprenyl)benzene-1,4-diol (R09737, EC 2.1.1.201). Catalysed by 2-methoxy-6-polyprenyl-1,4-benzoquinol methylase: TA09885.
- D-Fructose 6-phosphate <=> D-Mannose 6-phosphate. D-Mannose 6-phosphate <=> D-Fructose 6-phosphate (R00772, EC 5.3.1.8). Catalysed by mannose-6-phosphate isomerase: TA11125.
- D-Mannose 6-phosphate <=> D-Mannose 1-phosphate (R01818, EC 5.4.2.8). Catalysed by phosphomannomutase: TA07020.
- D-Mannose 1-phosphate <=> GDP-mannose. GTP + D-Mannose 1-phosphate <=> Diphosphate + GDP-mannose (R00885, EC 2.7.7.13). Catalysed by mannose-1-phosphate guanylyltransferase: TA14300.
- L-Methionine <=> S-Adenosyl-L-methionine. Orthophosphate + Diphosphate + S-Adenosyl-L-methionine <=> ATP + L-Methionine + H2O (R00177, EC 2.5.1.6). Catalysed by S-adenosylmethionine synthetase: TA11070.
- Acetyl-CoA + Oxaloacetate <=> Citrate. Citrate + CoA <=> Acetyl-CoA + H2O + Oxaloacetate (R00351, EC 2.3.3.1). Catalysed by citrate synthase: TA14450.
- Citrate <=> cis-Aconitate. Citrate <=> cis-Aconitate + H2O (R01325, EC 4.2.1.3). Catalysed by aconitate hydratase: TA17020.
- cis-Aconitate <=> Isocitrate. Isocitrate <=> cis-Aconitate + H2O (R01900, EC 4.2.1.3). Catalysed by aconitate hydratase: TA17020.
- L-Glutamine <=> Carbamoyl phosphate. 2 ATP + L-Glutamine + HCO3- + H2O <=> 2 ADP + Orthophosphate + L-Glutamate + Carbamoyl phosphate (R00575, EC 6.3.5.5). Catalysed by carbamoyl-phosphate synthase: TA02545.
- Isopentenyl diphosphate + Dimethylallyl diphosphate <=> Geranyl diphosphate. Dimethylallyl diphosphate + Isopentenyl diphosphate <=> Diphosphate + Geranyl diphosphate (R01658, EC 2.5.1.1). Catalysed by farnesyl diphosphate synthase: TA17400.
- Isopentenyl diphosphate + Geranyl diphosphate <=> trans,trans-Farnesyl diphosphate. Geranyl diphosphate + Isopentenyl diphosphate <=> Diphosphate + trans,trans-Farnesyl diphosphate (R02003, EC 2.5.1.10). Catalysed by farnesyl diphosphate synthase: TA17400.
- Phenylpyruvate <=> L-Phenylalanine. L-Phenylalanine + 2-Oxoglutarate <=> Phenylpyruvate + L-Glutamate (R00694, EC 2.6.1.1). Catalysed by aspartate aminotransferase, cytoplasmic: TA12970.
- trans,trans-Farnesyl diphosphate <=> ditrans,polycis-Polyprenyl diphosphate. trans,trans-Farnesyl diphosphate + n Isopentenyl diphosphate <=> ditrans,polycis-Polyprenyl diphosphate + n Diphosphate (R05556, EC 2.5.1.87). Catalysed by ditrans,polycis-polyprenyl diphosphate synthase: TA04455.
- trans,trans-Farnesyl diphosphate <=> all-trans-Decaprenyl diphosphate. trans,trans-Farnesyl diphosphate + 7 Isopentenyl diphosphate <=> all-trans-Decaprenyl diphosphate + 7 Diphosphate (R09249, EC 2.5.1.91). Catalysed by decaprenyl-diphosphate synthase subunit 1: TA03505.
- trans,trans-Farnesyl diphosphate <=> S-Farnesyl protein. trans,trans-Farnesyl diphosphate + Protein-cysteine <=> S-Farnesyl protein + Diphosphate (R09844, EC 2.5.1.58). Catalysed by protein farnesyltransferase subunit beta: TA15255; protein farnesyltransferase/geranylgeranyltransferase type-1 subunit alpha: TA17870.
- S-Farnesyl protein <=> Protein C-terminal S-farnesyl-L-cysteine. S-Farnesyl protein + H2O <=> Protein C-terminal S-farnesyl-L-cysteine + Peptide (R09845, EC 3.4.24.84). Catalysed by STE24 endopeptidase: TA15870, TA15890, TA15895.
- Acetate <=> Acetyl-CoA. ATP + Acetate + CoA <=> AMP + Diphosphate + Acetyl-CoA (R00235, EC 6.2.1.1). Catalysed by acetyl-CoA synthetase: TA07295.
- L-Aspartate <=> Oxaloacetate. L-Aspartate + 2-Oxoglutarate <=> Oxaloacetate + L-Glutamate (R00355, EC 2.6.1.1). Catalysed by aspartate aminotransferase, cytoplasmic: TA12970.
- Oxaloacetate <=> Phosphoenolpyruvate. ATP + Oxaloacetate <=> ADP + Phosphoenolpyruvate + CO2 (R00341, EC 4.1.1.49). Catalysed by phosphoenolpyruvate carboxykinase (ATP): TA20590.
- Pyruvate <=> Phosphoenolpyruvate. ATP + Pyruvate <=> ADP + Phosphoenolpyruvate (R00200, EC 2.7.1.40). Catalysed by pyruvate kinase: TA10915, TA11540.
- Pyruvate <=> Acetyl-CoA. Pyruvate + CoA + NAD+ <=> Acetyl-CoA + CO2 + NADH + H+ (R00209, EC 1.2.1.104). Catalysed by dihydrolipoyl dehydrogenase: TA03445.
- L-Tyrosine <=> 3-(4-Hydroxyphenyl)pyruvate. L-Tyrosine + 2-Oxoglutarate <=> 3-(4-Hydroxyphenyl)pyruvate + L-Glutamate (R00734, EC 2.6.1.1). Catalysed by aspartate aminotransferase, cytoplasmic: TA12970.
- Dimethylallyl diphosphate <=> tRNA containing 6-isopentenyladenosine. Dimethylallyl diphosphate + tRNA adenine <=> Diphosphate + tRNA containing 6-isopentenyladenosine (R01122, EC 2.5.1.75). Catalysed by tRNA dimethylallyltransferase: TA20750.
- Dimethylallyl diphosphate <=> 1-Hydroxy-2-methyl-2-butenyl 4-diphosphate. Dimethylallyl diphosphate + 2 Oxidized ferredoxin + H2O <=> 1-Hydroxy-2-methyl-2-butenyl 4-diphosphate + 2 Reduced ferredoxin + 2 H+ (R08210, EC 1.17.7.4). Catalysed by 4-hydroxy-3-methylbut-2-en-1-yl diphosphate reductase: TA17670.
- 2-Oxoglutarate <=> Succinyl-CoA. 2-Oxoglutarate + CoA + NAD+ <=> Succinyl-CoA + CO2 + NADH + H+ (R08549, EC 1.2.1.105). Catalysed by 2-oxoglutarate dehydrogenase E1 component: TA05275; dihydrolipoyl dehydrogenase: TA03445; 2-oxoglutarate dehydrogenase E2 component (dihydrolipoamide succinyltransferase): TA19690.
- Heme <=> Heme O. Heme + H2O + trans,trans-Farnesyl diphosphate <=> Heme O + Diphosphate (R07411, EC 2.5.1.141). Catalysed by heme o synthase: TA07535.
- Heme O <=> Heme A. Heme O + H2O + 2 Acceptor <=> Heme A + 2 Reduced acceptor (R07412, EC 1.17.99.9). Catalysed by heme a synthase: TA18480.
- 3-Phospho-D-glycerate <=> 3-Phospho-D-glyceroyl phosphate. ATP + 3-Phospho-D-glycerate <=> ADP + 3-Phospho-D-glyceroyl phosphate (R01512, EC 2.7.2.3). Catalysed by phosphoglycerate kinase: TA06655.
- 2-Phospho-D-glycerate <=> Phosphoenolpyruvate. 2-Phospho-D-glycerate <=> Phosphoenolpyruvate + H2O (R00658, EC 4.2.1.11). Catalysed by enolase 1/2/3: TA10425.
- 2-Phospho-D-glycerate <=> 3-Phospho-D-glycerate (R01518, EC 5.4.2.11). Catalysed by 2,3-bisphosphoglycerate-dependent phosphoglycerate mutase: TA10465.
- Ammonia <=> L-Glutamine. L-Glutamine + H2O <=> L-Glutamate + Ammonia (R00256, EC 6.3.5.5). Catalysed by carbamoyl-phosphate synthase: TA02545.
- ATP + Glycerol <=> ADP + sn-Glycerol 3-phosphate (R00847, EC 2.7.1.30). Catalysed by glycerol kinase: TA14775.
- 1,2-Diacyl-sn-glycerol <=> Phosphatidate. Phosphatidate + H2O <=> 1,2-Diacyl-sn-glycerol + Orthophosphate (R02239, EC 3.1.3.4). Catalysed by phosphatidate phosphatase LPIN: TA08565.
- Phosphatidate <=> CDP-diacylglycerol. CTP + Phosphatidate <=> Diphosphate + CDP-diacylglycerol (R01799, EC 2.7.7.41). Catalysed by phosphatidate cytidylyltransferase: TA17300.
- 1,2-Diacyl-sn-glycerol <=> Phosphatidate. ATP + 1,2-Diacyl-sn-glycerol <=> ADP + Phosphatidate (R02240, EC 2.7.1.107). Catalysed by diacylglycerol kinase (ATP): TA13375.
- Links Triacylglycerol and 1,2-Diacyl-sn-glycerol. Triacylglycerol + CoA <=> 1,2-Diacyl-sn-glycerol + Acyl-CoA (R02251, EC 2.3.1.20). Catalysed by diacylglycerol O-acyltransferase 1: TA19620.
- Phosphatidylethanolamine <=> 1,2-Diacyl-sn-glycerol. CDP-ethanolamine + 1,2-Diacyl-sn-glycerol <=> CMP + Phosphatidylethanolamine (R02057, EC 2.7.8.1). Catalysed by ethanolaminephosphotransferase: TA09530.
- ADP <=> ATP. ATP + NDP <=> ADP + Nucleoside triphosphate (R00331, EC 2.7.4.6). Catalysed by nucleoside-diphosphate kinase: TA13095.
- sn-Glycerol 3-phosphate <=> Glycerone phosphate. sn-Glycerol 3-phosphate + NAD+ <=> Glycerone phosphate + NADH + H+ (R00842, EC 1.1.1.8). Catalysed by glycerol-3-phosphate dehydrogenase (NAD+): TA21330.
- sn-Glycerol 3-phosphate <=> Glycerone phosphate. sn-Glycerol 3-phosphate + FAD <=> Glycerone phosphate + FADH2 (R00848, EC 1.1.5.3). Catalysed by glycerol-3-phosphate dehydrogenase: TA17925.
- sn-Glycerol 3-phosphate <=> 1-Acyl-sn-glycerol 3-phosphate. sn-Glycerol 3-phosphate + Acyl-CoA <=> 1-Acyl-sn-glycerol 3-phosphate + CoA (R00851, EC 2.3.1.15). Catalysed by glycerol-3-phosphate O-acyltransferase / dihydroxyacetone phosphate acyltransferase: TA19480.
- 2-Polyprenyl-6-methoxy-1,4-benzoquinone <=> 2-Polyprenyl-3-methyl-6-methoxy-1,4-benzoquinone. 2-Polyprenyl-6-methoxy-1,4-benzoquinone + S-Adenosyl-L-methionine <=> 2-Polyprenyl-3-methyl-6-methoxy-1,4-benzoquinone + S-Adenosyl-L-homocysteine (R08774). Catalysed by 2-methoxy-6-polyprenyl-1,4-benzoquinol methylase: TA09885.
- D-Fructose 6-phosphate <=> D-Fructose 1,6-bisphosphate. ATP + D-Fructose 6-phosphate <=> ADP + D-Fructose 1,6-bisphosphate (R00756, EC 2.7.1.11). Catalysed by 6-phosphofructokinase: TA13950.
- D-Fructose 1,6-bisphosphate <=> Glycerone phosphate + D-Glyceraldehyde 3-phosphate (R01068, EC 4.1.2.13). Catalysed by fructose-bisphosphate aldolase, class I: TA20060.
- D-Glyceraldehyde 3-phosphate <=> Glycerone phosphate (R01015, EC 5.3.1.1). Catalysed by triosephosphate isomerase (TIM): TA08590, TA10540.
- D-Glyceraldehyde 3-phosphate <=> 3-Phospho-D-glyceroyl phosphate. D-Glyceraldehyde 3-phosphate + Orthophosphate + NAD+ <=> 3-Phospho-D-glyceroyl phosphate + NADH + H+ (R01061, EC 1.2.1.12). Catalysed by glyceraldehyde 3-phosphate dehydrogenase (phosphorylating): TA08145, TA15530.
- D-Ribose 5-phosphate <=> 5-Phospho-alpha-D-ribose 1-diphosphate. ATP + D-Ribose 5-phosphate <=> AMP + 5-Phospho-alpha-D-ribose 1-diphosphate (R01049, EC 2.7.6.1). Catalysed by ribose-phosphate pyrophosphokinase: TA16730.
- D-Ribose 5-phosphate <=> D-Ribulose 5-phosphate (R01056, EC 5.3.1.6). Catalysed by ribose 5-phosphate isomerase A: TA18725.
- 2-Oxoadipate <=> Glutaryl-CoA. 2-Oxoadipate + CoA + NAD+ <=> Glutaryl-CoA + CO2 + NADH + H+ (R01933, EC 1.2.1.-). Catalysed by dihydrolipoyl dehydrogenase: TA03445; 2-oxoglutarate dehydrogenase E2 component (dihydrolipoamide succinyltransferase): TA19690.
- Isocitrate <=> Oxalosuccinate. Isocitrate + NADP+ <=> Oxalosuccinate + NADPH + H+ (R01899, EC 1.1.1.42). Catalysed by isocitrate dehydrogenase: TA10850.
- Oxalosuccinate <=> 2-Oxoglutarate. Oxalosuccinate <=> 2-Oxoglutarate + CO2 (R00268, EC 1.1.1.42). Catalysed by isocitrate dehydrogenase: TA10850.
- (S)-Malate <=> Oxaloacetate. (S)-Malate + Quinone <=> Oxaloacetate + Hydroquinone (R00361, EC 1.1.5.4). Catalysed by malate dehydrogenase (quinone): TA18100.
- (S)-Malate <=> Fumarate. (S)-Malate <=> Fumarate + H2O (R01082, EC 4.2.1.2). Catalysed by fumarate hydratase, class I: TA03430.
- alpha-D-Glucose 6-phosphate <=> beta-D-Glucose 6-phosphate (R02739, EC 5.3.1.9). Catalysed by glucose-6-phosphate isomerase: TA04045.
- beta-D-Glucose 6-phosphate <=> D-Glucono-1,5-lactone 6-phosphate. beta-D-Glucose 6-phosphate + NADP+ <=> D-Glucono-1,5-lactone 6-phosphate + NADPH + H+ (R02736, EC 1.1.1.363, 1.1.1.49). Catalysed by glucose-6-phosphate 1-dehydrogenase: TA05220.
- D-Glucono-1,5-lactone 6-phosphate <=> 6-Phospho-D-gluconate. D-Glucono-1,5-lactone 6-phosphate + H2O <=> 6-Phospho-D-gluconate (R02035, EC 3.1.1.31). Catalysed by 6-phosphogluconolactonase: TA05220.
- 6-Phospho-D-gluconate <=> D-Ribulose 5-phosphate. 6-Phospho-D-gluconate + NADP+ <=> D-Ribulose 5-phosphate + CO2 + NADPH + H+ (R01528, EC 1.1.1.44). Catalysed by 6-phosphogluconate dehydrogenase: TA19350.
- 6-Phospho-D-gluconate <=> D-Ribulose 5-phosphate. 6-Phospho-D-gluconate + NAD+ <=> D-Ribulose 5-phosphate + CO2 + NADH + H+ (R10221, EC 1.1.1.343). Catalysed by 6-phosphogluconate dehydrogenase: TA19350.
- beta-D-Glucose 6-phosphate <=> D-Glucono-1,5-lactone 6-phosphate. beta-D-Glucose 6-phosphate + NAD+ <=> D-Glucono-1,5-lactone 6-phosphate + NADH + H+ (R10907, EC 1.1.1.363). Catalysed by glucose-6-phosphate 1-dehydrogenase: TA05220.
- alpha-D-Glucose 6-phosphate <=> beta-D-Fructose 6-phosphate (R02740, EC 5.3.1.9). Catalysed by glucose-6-phosphate isomerase: TA04045.
- alpha-D-Glucose 6-phosphate <=> D-Fructose 6-phosphate (R13199, EC 5.3.1.9). Catalysed by glucose-6-phosphate isomerase: TA04045.
- D-Glucose 6-phosphate <=> D-Glucose. ATP + D-Glucose <=> ADP + D-Glucose 6-phosphate (R00299, EC 2.7.1.1). Catalysed by hexokinase: TA19800, TA19810.
- D-Glucose 6-phosphate <=> D-Fructose 6-phosphate (R00771, EC 5.3.1.9). Catalysed by glucose-6-phosphate isomerase: TA04045.
- Succinate <=> Succinyl-CoA. GTP + Succinate + CoA <=> GDP + Orthophosphate + Succinyl-CoA (R00432, EC 6.2.1.4). Catalysed by succinyl-CoA synthetase alpha subunit: TA10625; succinyl-CoA synthetase beta subunit: TA02815.
- Succinate <=> Succinyl-CoA. ITP + Succinate + CoA <=> IDP + Orthophosphate + Succinyl-CoA (R00727, EC 6.2.1.4). Catalysed by succinyl-CoA synthetase alpha subunit: TA10625; succinyl-CoA synthetase beta subunit: TA02815.
- Succinate <=> Fumarate. Quinone + Succinate <=> Hydroquinone + Fumarate (R02164, EC 1.3.5.1). Catalysed by succinate dehydrogenase (ubiquinone) flavoprotein subunit: TA03455; succinate dehydrogenase (ubiquinone) iron-sulfur subunit: TA19430.
- AMP <=> ADP. ATP + AMP <=> 2 ADP (R00127, EC 2.7.4.3). Catalysed by adenylate kinase: TA03055; adenylate kinase: TA11865.
- IMP <=> Xanthosine 5'-phosphate. IMP + NAD+ + H2O <=> Xanthosine 5'-phosphate + NADH + H+ (R01130, EC 1.1.1.205). Catalysed by IMP dehydrogenase: TA03405.
- beta-D-Glucose <=> beta-D-Glucose 6-phosphate. ATP + beta-D-Glucose <=> ADP + beta-D-Glucose 6-phosphate (R01600, EC 2.7.1.1). Catalysed by hexokinase: TA19800, TA19810.
- alpha-D-Glucose <=> alpha-D-Glucose 6-phosphate. ATP + alpha-D-Glucose <=> ADP + alpha-D-Glucose 6-phosphate (R01786, EC 2.7.1.1). Catalysed by hexokinase: TA19800, TA19810.
- Links (S)-2-Methylbutanoyl-CoA and CoA. (S)-2-Methylbutanoyl-CoA + Enzyme N6-(dihydrolipoyl)lysine <=> CoA + [Dihydrolipoyllysine-residue (2-methylpropanoyl)transferase] S-(2-methylbutanoyl)dihydrolipoyllysine (R03174, EC 2.3.1.168). Catalysed by 2-oxoisovalerate dehydrogenase E2 component (dihydrolipoyl transacylase): TA08530.
- 1-(5'-Phosphoribosyl)-5-amino-4-(N-succinocarboxamide)-imidazole <=> 1-(5'-Phosphoribosyl)-5-amino-4-imidazolecarboxamide. 1-(5'-Phosphoribosyl)-5-amino-4-(N-succinocarboxamide)-imidazole <=> Fumarate + 1-(5'-Phosphoribosyl)-5-amino-4-imidazolecarboxamide (R04559, EC 4.3.2.2). Catalysed by adenylosuccinate lyase: TA18170.
- Very-long-chain trans-2,3-dehydroacyl-CoA <=> Very-long-chain acyl-CoA. Very-long-chain acyl-CoA + NADP+ <=> Very-long-chain trans-2,3-dehydroacyl-CoA + NADPH + H+ (R10828, EC 1.3.1.93). Catalysed by very-long-chain enoyl-CoA reductase: TA18840.
- D-Fructose <=> D-Fructose 6-phosphate. ATP + D-Fructose <=> ADP + D-Fructose 6-phosphate (R00760, EC 2.7.1.1). Catalysed by hexokinase: TA19800, TA19810.
- UDP-glucose <=> alpha,alpha'-Trehalose 6-phosphate. UDP-glucose + alpha-D-Glucose 6-phosphate <=> UDP + alpha,alpha'-Trehalose 6-phosphate (R02737, EC 2.4.1.15). Catalysed by trehalose 6-phosphate synthase/phosphatase: TA20125.
- alpha,alpha'-Trehalose 6-phosphate <=> alpha,alpha-Trehalose. alpha,alpha'-Trehalose 6-phosphate + H2O <=> alpha,alpha-Trehalose + Orthophosphate (R02778, EC 3.1.3.12). Catalysed by trehalose 6-phosphate synthase/phosphatase: TA20125.
- (S)-3-Methyl-2-oxopentanoic acid + Enzyme N6-(lipoyl)lysine <=> [Dihydrolipoyllysine-residue (2-methylpropanoyl)transferase] S-(2-methylbutanoyl)dihydrolipoyllysine + CO2 (R04225, EC 1.2.4.4). Catalysed by 2-oxoisovalerate dehydrogenase E1 component subunit alpha: TA10340; 2-oxoisovalerate dehydrogenase E1 component subunit beta: TA06600.
- Enzyme N6-(dihydrolipoyl)lysine + NAD+ <=> Enzyme N6-(lipoyl)lysine + NADH + H+ (R07618, EC 1.8.1.4). Catalysed by dihydrolipoyl dehydrogenase: TA03445.

This pathway is Biosynthesis of secondary metabolites - Theileria annulata.
KEGG pathway tan01110
Class: Pathway map
